One subsystem of MAGs_co_1157 (ParkinsonLab/ChickenGIT_modeling), a genome-scale metabolic model of an organism or community that the file does not name: 3 reactions and 2 genes.

1. Isopentenyl-diphosphate delta3-delta2-isomerase, EC 5.3.3.2
   Isopentenyldiphosphate <=> DMAPP  (cytosol)
   Genes: MAGs_co_1157_fna1_189395_188409
   KEGG R01123; MetaNetX MNXR100796

2. (R)-Mevalonate:NADP+ oxidoreductase (CoA acylating), EC 1.1.1.34
   2 H+ + 2 NADPH + HMG-CoA => 2 NADP + CoA + Mevalonic acid  (cytosol)
   Genes: MAGs_co_1157_fna33_3077_1950
   KEGG R02082; MetaNetX MNXR107304

3. Isopentenyl phosphate isomerase, EC 5.3.3.2
   Isopentenyl phosphate <=> DMAP  (cytosol)
   Genes: MAGs_co_1157_fna1_189395_188409

Subsystem: mevalonate pathway I